One subsystem of AGORA2 Actinobacillus pleuropneumoniae serovar 10 str D13039, a genome-scale metabolic model of Actinobacillus pleuropneumoniae serovar 10 str D13039, version 2.01: 168 reactions and 110 genes.

1. Demand for ATP, Cytosolic
   ATP + H2O -> ADP + H+ + phosphate  (cytosol)

2. DNA replication
   -> DNA replication  (cytosol)
   Genes: unknown gene and (APPSER10_RS06540 or WP_005613027.1 or APPSER10_RS07555) and APPSER10_RS05610 and (WP_005607715.1 or APPSER10_RS03945 or APPSER10_RS10515) and (APPSER10_RS01555 or WP_005611398.1) and APPSER10_RS06695 and APPSER10_RS05230 and unknown genes and APPSER10_RS06370 and APPSER10_RS02910 and unknown gene and APPSER10_RS04525 and APPSER10_RS00140 and unknown gene and APPSER10_RS06810 and (gyrB [WP_005597283.1] or APPSER10_RS04255) and unknown genes and APPSER10_RS00145 and unknown gene and (WP_005611954.1 or APPSER10_RS03480) and APPSER10_RS09425

3. Protein biosynthesis
   -> Protein biosynthesis  (cytosol)
   Genes: APPSER10_RS09200 and APPSER10_RS09215 and APPSER10_RS05975 and APPSER10_RS03035 and APPSER10_RS09845 and APPSER10_RS03080 and APPSER10_RS09280 and APPSER10_RS09210 and APPSER10_RS04515 and APPSER10_RS07260 and APPSER10_RS09230 and APPSER10_RS08850 and APPSER10_RS09155 and APPSER10_RS10370 and APPSER10_RS07255 and APPSER10_RS09365 and APPSER10_RS09240 and APPSER10_RS09255 and APPSER10_RS07680 and APPSER10_RS04185 and APPSER10_RS10060 and APPSER10_RS00330 and APPSER10_RS07565 and APPSER10_RS09350 and APPSER10_RS09195 and APPSER10_RS00355 and APPSER10_RS03375 and APPSER10_RS09150 and APPSER10_RS01245 and APPSER10_RS08010 and APPSER10_RS09275 and unknown gene and APPSER10_RS03040 and APPSER10_RS05990 and unknown gene and APPSER10_RS02850 and APPSER10_RS04730 and APPSER10_RS07550 and (APPSER10_RS04995 or APPSER10_RS09465) and APPSER10_RS07145 and APPSER10_RS04495 and APPSER10_RS09205 and unknown gene and APPSER10_RS09220 and APPSER10_RS09170 and (WP_005613171.1 or APPSER10_RS08170) and APPSER10_RS09225 and APPSER10_RS10220 and APPSER10_RS09185 and APPSER10_RS05095 and APPSER10_RS07895 and APPSER10_RS01960 and (APPSER10_RS08365 or APPSER10_RS01215) and APPSER10_RS09165 and APPSER10_RS09160 and APPSER10_RS06475 and APPSER10_RS03085 and APPSER10_RS09145 and APPSER10_RS10215 and APPSER10_RS09135 and APPSER10_RS10365 and APPSER10_RS05870 and APPSER10_RS08845 and APPSER10_RS09260 and APPSER10_RS09180 and (APPSER10_RS09470 or APPSER10_RS09250) and unknown gene and APPSER10_RS09140 and APPSER10_RS05980 and APPSER10_RS09295 and APPSER10_RS01240 and APPSER10_RS03275 and APPSER10_RS09175 and APPSER10_RS09235 and APPSER10_RS06010 and APPSER10_RS09265 and APPSER10_RS08840

4. RNA transcription
   -> RNA transcription  (cytosol)
   Genes: APPSER10_RS08885 and APPSER10_RS04740 and unknown genes and APPSER10_RS09270 and APPSER10_RS08890 and unknown gene and (WP_043995178.1 or APPSER10_RS10065) and APPSER10_RS02725 and APPSER10_RS09290 and APPSER10_RS04450 and (WP_005613029.1 or APPSER10_RS07560)

Boundary reactions, cytosol, leaves the system: 4-Hydroxy-benzyl alcohol; 5-deoxyribose; 5-Methylthio-D-ribose; S-Adenosyl-4-methylthio-2-oxobutanoate; Sodium; Biotin; 5-Deoxyadenosine; [ThiS protein].

Boundary reactions, cytosol, both ways: 4,5-dihydroxy-2,3-pentanedione; Produced biomass; Sulfur; Thiocarboxy-[ThiS protein].

Boundary reactions, extracellular space, both ways: 2-Demethylmenaquinone 8; 5-Fluorouracil; 7-Aminoclonazepam; chenodeoxycholate; Acetate; Acetaldehyde; N-acetyl-D-glucosamine; N-acetylneuraminate; Adenine; Adenosylcobalamin; 2-Oxoglutarate; L-alanine; L-alanyl-L-aspartate; L-alanyl-L-glutamine; L-alanyl-L-glutamate; L-alanylglycine; L-alanyl-L-histidine; L-alanyl-L-leucine; L-alanyl-L-threonine; 7-Amino Nitrozepam; Arbutin; L-arginine; L-asparagine; L-aspartate; calcium(2+); Cadmium; L-cysteinylglycine; Chloramphenicol; Choline; Cholate; Citrate; Chloride; Carbon dioxide; Co2+; Cu2+; L-cysteine; Clonazepam; deoxycholic acid; Gemcitabine; 2,2-Difluorodeoxyuridine; glycochenodeoxycholate; Dimethyl sulfide; Dimethyl sulfoxide; 2-deoxy-D-ribose; Ethanol; 5-Fluorocytosine; Fe3+; Ferrichrome; Formate; D-Fructose; D-Galactose; galactitol; D-Glucosamine; glycolaldehyde; glycocholate; D-glucose; L-glutamine; L-glutamate; Glycine; Glycyl-L-asparagine; Glycyl-L-aspartate; Glycerol; Glycerol 3-phosphate; Gly-Cys; Glycyl-L-glutamine; Glycyl-L-glutamate; Glycylleucine; Glycyl-L-methionine; Glycylphenylalanine; Glycylproline; Glycyl-L-tyrosine; proton; Water; Hydrogen sulfide; Hexadecanoate (n-C16:0); Hg2+; L-histidine; Hypoxanthine; L-isoleucine; Inosine; potassium; D-lactate; L-lactate; Lactulose; L-leucine; L-lysine; L-malate; Maltose; Maltohexaose; maltotriose; D-Mannose; methanol; D-Methionine; L-methionine; L-methionyl-L-alanine; L-methionine-R-sulfoxide; L-Methionine Sulfoxide; magnesium; Mn2+; D-Mannitol; Menaquinone 8; Sodium; Nicotinate; Nicotinamide; Nitrosochloramphenicol; Ammonium; NMN; Nitrite; Nitrate; Nitrazepam, Benzalin, Neozepam; O2; octadecanoate (n-C18:0); Ornithine; Lead; p-Cresol; L-phenylalanine; Protoheme; hydrogenphosphate; Pimelate; (R)-Pantothenate; Diphosphate; Phenylpropanoate; L-proline; Putrescine; D-ribose; Salicin; D-glucitol; L-serine; Siroheme; sulfate; Spermidine; Succinate; Sucrose; Taurine; taurocholate; taurochenodeoxycholate; Taurodeoxycholic acid; Thiamin; L-threonine; trimethylamine; Trimethylamine N-oxide; Trehalose; L-tryptophan; thiosulfate(2-); tetradecanoate (n-C14:0); L-tyrosine; uracil; Urea; L-valine; Xanthine.

Boundary reactions, extracellular space, both ways: aldehydo-D-xylose; Zinc.

Genes: APPSER10_RS06540, WP_005613027.1, APPSER10_RS07555, APPSER10_RS05610, WP_005607715.1, APPSER10_RS03945, APPSER10_RS10515, APPSER10_RS01555, WP_005611398.1, APPSER10_RS06695, APPSER10_RS05230, APPSER10_RS06370, APPSER10_RS02910, APPSER10_RS04525, APPSER10_RS00140, APPSER10_RS06810, gyrB, APPSER10_RS04255, APPSER10_RS00145, WP_005611954.1, APPSER10_RS03480, APPSER10_RS09425, APPSER10_RS09200, APPSER10_RS09215, APPSER10_RS05975, APPSER10_RS03035, APPSER10_RS09845, APPSER10_RS03080, APPSER10_RS09280, APPSER10_RS09210, APPSER10_RS04515, APPSER10_RS07260, APPSER10_RS09230, APPSER10_RS08850, APPSER10_RS09155, APPSER10_RS10370, APPSER10_RS07255, APPSER10_RS09365, APPSER10_RS09240, APPSER10_RS09255, APPSER10_RS07680, APPSER10_RS04185, APPSER10_RS10060, APPSER10_RS00330, APPSER10_RS07565, APPSER10_RS09350, APPSER10_RS09195, APPSER10_RS00355, APPSER10_RS03375, APPSER10_RS09150, APPSER10_RS01245, APPSER10_RS08010, APPSER10_RS09275, APPSER10_RS03040, APPSER10_RS05990, APPSER10_RS02850, APPSER10_RS04730, APPSER10_RS07550, APPSER10_RS04995, APPSER10_RS09465, APPSER10_RS07145, APPSER10_RS04495, APPSER10_RS09205, APPSER10_RS09220, APPSER10_RS09170, WP_005613171.1, APPSER10_RS08170, APPSER10_RS09225, APPSER10_RS10220, APPSER10_RS09185, APPSER10_RS05095, APPSER10_RS07895, APPSER10_RS01960, APPSER10_RS08365, APPSER10_RS01215, APPSER10_RS09165, APPSER10_RS09160, APPSER10_RS06475, APPSER10_RS03085, APPSER10_RS09145, APPSER10_RS10215, APPSER10_RS09135, APPSER10_RS10365, APPSER10_RS05870, APPSER10_RS08845, APPSER10_RS09260, APPSER10_RS09180, APPSER10_RS09470, APPSER10_RS09250, APPSER10_RS09140, APPSER10_RS05980, APPSER10_RS09295, APPSER10_RS01240, APPSER10_RS03275, APPSER10_RS09175, APPSER10_RS09235, APPSER10_RS06010, APPSER10_RS09265, APPSER10_RS08840, APPSER10_RS08885, APPSER10_RS04740, APPSER10_RS09270, APPSER10_RS08890, WP_043995178.1, APPSER10_RS10065, APPSER10_RS02725, APPSER10_RS09290, APPSER10_RS04450, WP_005613029.1, APPSER10_RS07560

Subsystem: Exchange/demand reaction